One subsystem of Thaum_fixed (rlr2931/effective-tribble), a genome-scale metabolic model of an organism or community that the file does not name: 10 reactions and 8 genes.
The model file names no subsystems; reactions are grouped by the subsystem or pathway that their identifiers have in BiGG, VMH, KEGG or MetaCyc, so a group may be only a fragment of its pathway.

1. Glycine:ferricytochrome-c oxidoreductase (deaminating), EC 3.2.2.5, 3.2.2.6
   NAD + H2O → Nicotinamide + ADPribose  (cytoplasm)

2. glycine:NAD + oxidoreductase (deaminating), EC 3.6.1.9, 3.6.1.22
   NAD + H2O → AMP + Nicotinamide ribonucleotide  (cytoplasm)

3. ATP:nicotinamide-nucleotide adenylyltransferase, EC 2.7.7.1, 2.7.7.18
   Nicotinamide ribonucleotide + ATP → NAD + PPi  (cytoplasm)
   Genes: Nmar_0960 or Nmar_1732

4. ATP:NAD + 2'-phosphotransferase, EC 2.7.1.23
   NAD + ATP → ADP + NADP  (cytoplasm)
   Genes: Nmar_0440 or Nmar_0921

5. Nicotinate-nucleotide:pyrophosphate phosphoribosyltransferase (carboxylating), EC 2.4.2.19
   PRPP + Quinolinate → CO2 + PPi + Nicotinate ribonucleotide  (cytoplasm)
   Genes: Nmar_1237

6. ATP:nicotinamide-nucleotide adenylyltransferase, EC 2.7.7.1, 2.7.7.18
   ATP + Nicotinate ribonucleotide → PPi + Deamido-NAD  (cytoplasm)
   Genes: Nmar_0960 or Nmar_1732

7. deamido-NAD + :ammonia ligase (AMP-forming), EC 6.3.1.5, 6.3.5.1
   ATP + NH3 + Deamido-NAD → NAD + AMP + PPi  (cytoplasm)
   Genes: Nmar_0966

8. glycerone phosphate:iminosuccinate alkyltransferase (cyclizing), EC 2.5.1.72
   2 H2O + Phosphate + Quinolinate ⇌ Glycerone-phosphate + Iminoaspartate  (cytoplasm)
   Genes: Nmar_1239

9. L-aspartate:NAD + oxidoreductase (deaminating), EC 1.4.1.21
   NAD + L-Aspartate ⇌ H+ + NADH + Iminoaspartate  (cytoplasm)
   Genes: Nmar_1240

10. nicotinic acid mononucleotide pyrophosphorylase, EC 2.4.2.11
   H+ + PRPP + Niacin → PPi + Nicotinate ribonucleotide  (cytoplasm)

Subsystem: Nicotinate and nicotinamide metabolism